Sulfur metabolism in Pseudomonas putida (strain W619)
Subsystem of Path2Models BMID000000142034, a genome-scale metabolic model of Pseudomonas putida (strain W619). It holds 16 reactions and 31 genes.
The model assigns no subsystems; reactions are grouped by the KEGG pathway of their KEGG reaction, so a group may be only a fragment of its pathway. Arrows are two-way because the pipeline did not curate directions.

1. O3-acetyl-L-serine:hydrogen-sulfide 2-amino-2-carboxyethyltransferase, EC 2.5.1.47, 2.5.1.49, 2.5.1.65, 4.2.99.8
   acetate + L-cysteine zwitterion <-> O-acetyl-L-serine zwitterion + hydrogen sulfide  (intracellular)
   Genes: PputW619_1215 or PputW619_3871 or MetaCyc_GHHJ_1232_MONOMER or MetaCyc_GHHJ_3928_MONOMER

2. acetyl-CoA:L-serine O-acetyltransferase, EC 2.3.1.30
   CoA + O-acetyl-L-serine zwitterion <-> acetyl-CoA(4-) + L-serine  (intracellular)
   Genes: PputW619_2909 or PputW619_4338 or PputW619_4984 or MetaCyc_GHHJ_2953_MONOMER or MetaCyc_GHHJ_4400_MONOMER or MetaCyc_GHHJ_5069_MONOMER

3. O4-succinyl-L-homoserine:hydrogen sulfide S-(3-amino-3-carboxypropyl)transferase, EC 2.5.1.-, 2.5.1.48, 4.2.99.9
   O-succinyl-L-homoserinate(1-) + hydrogen sulfide <-> homocysteine zwitterion + succinate(2-)  (intracellular)
   Genes: PputW619_1562

4. Taurine, 2-oxoglutarate:O2 oxidoreductase (sulfite-forming), EC 1.14.11.17
   CO(2) + ammonioacetaldehyde + succinate(2-) + HSO(3)(-) <-> 2-oxoglutarate + taurine + dioxygen  (intracellular)
   Genes: PputW619_4982 or PputW619_5003 or PputW619_5058 or MetaCyc_GHHJ_5067_MONOMER or MetaCyc_GHHJ_5088_MONOMER or MetaCyc_GHHJ_5144_MONOMER

5. alkanesulfonate, reduced-FMN:oxygen oxidoreductase, EC 1.14.14.5
   2 H(+) + H2O + aldehyde + flavin mononucleotide + HSO(3)(-) <-> FMNH2 + dioxygen + an alkanesulfonate  (intracellular)
   Genes: MetaCyc_GHHJ_5059_MONOMER

6. hydrogen-sulfide:NADP+ oxidoreductase, EC 1.8.1.2, 1.8.2.2
   3 H2O + 3 NADP(+) + hydrogen sulfide <-> 3 H(+) + 3 NADPH + HSO(3)(-)  (intracellular)
   Genes: PputW619_1884 or PputW619_4318

7. adenosine 3',5'-bisphosphate,sulfite:oxidized-thioredoxin oxidoreductase (3'-phosphoadenosine-5'-phosphosulfate -forming), EC 1.8.4.8
   H(+) + thioredoxin disulfide + adenosine 3',5'-bisphosphate + HSO(3)(-) <-> thioredoxin + 3'-phosphoadenosine-5'-phosphosulfate  (intracellular)
   Genes: PputW619_1769

8. ATP:adenylylsulfate 3'-phosphotransferase, EC 2.7.1.25
   H(+) + 3'-phosphoadenosine-5'-phosphosulfate + ADP <-> adenosine 5'-phosphosulfate + ATP  (intracellular)
   Genes: PputW619_0677 or PputW619_0911 or PputW619_4949 or MetaCyc_GHHJ_921_MONOMER or MetaCyc_GHHJ_679_MONOMER

9. ATP:sulfate adenylyltransferase, EC 2.7.7.4
   H(+) + ATP + sulfate <-> diphosphate(3-) + adenosine 5'-phosphosulfate  (intracellular)
   Genes: PputW619_0910 or PputW619_0911 or MetaCyc_GHHJ_920_MONOMER or MetaCyc_GHHJ_921_MONOMER

10. 3'-Phospho-5'-adenylyl sulfate 3'-phosphohydrolase, EC 3.1.3.7
   H2O + 3'-phosphoadenosine-5'-phosphosulfate <-> adenosine 5'-phosphosulfate + phosphate  (intracellular)
   Genes: PputW619_4949 or PputW619_0677 or PputW619_0911

11. ADP:sulfate adenylyltransferase, EC 2.7.7.5
   H(+) + sulfate + ADP <-> adenosine 5'-phosphosulfate + phosphate  (intracellular)
   Genes: PputW619_0910 or PputW619_0911

12. Adenylylsulfate sulfohydrolase, EC 3.6.2.1
   H2O + adenosine 5'-phosphosulfate <-> 2 H(+) + AMP + sulfate  (intracellular)
   Genes: PputW619_0910 or PputW619_0911

13. AMP,sulfite:glutathione-disulfide oxidoreductase (adenosine-5'-phosphosulfate-forming), EC 1.8.4.9
   H(+) + AMP + glutathione disulfide(2-) + HSO(3)(-) <-> adenosine 5'-phosphosulfate + 2 glutathione  (intracellular)
   Genes: MetaCyc_GHHJ_1812_MONOMER

14. Hydrogen-sulfide:ferredoxin oxidoreductase, EC 1.8.7.1
   8 H(+) + 3 reduced ferredoxin + HSO(3)(-) <-> 3 oxidized ferredoxin + 3 H2O + hydrogen sulfide  (intracellular)
   Genes: PputW619_1884 or PputW619_4318 or MetaCyc_GHHJ_1928_MONOMER

15. hydrogen-sulfide:acceptor oxidoreductase, EC 1.8.99.1
   3 H2O + hydrogen sulfide + an oxidized electron acceptor <-> 6 H(+) + AH2 + HSO(3)(-)  (intracellular)
   Genes: PputW619_1884 or PputW619_4318

16. thiosulfate:cyanide sulfurtranserase, EC 2.8.1.1
   H(+) + hydrogen cyanide + trioxidosulfanidosulfate(1-) <-> H(+) + isothiocyanic acid + HSO(3)(-)  (intracellular)
   Genes: MetaCyc_GHHJ_4886_MONOMER